bin_2_unicycler (gzampieri/coco_paper): Glycine and Serine Metabolism
Organism: an organism or community that the file does not name
7 reactions and 7 genes.
The model file names no subsystems; reactions are grouped by the subsystem or pathway that their identifiers have in BiGG, VMH, KEGG or MetaCyc, so a group may be only a fragment of its pathway.

1. Glycerate kinase, EC 2.7.1.31
   ATP + (R)-Glycerate -> D-Glycerate 2-phosphate + ADP + H+  (cytosol)
   Genes: bin_2_unicycler__6_118

2. Phosphoglycerate dehydrogenase, EC 1.1.1.95
   3-Phospho-D-glycerate + Nicotinamide adenine dinucleotide -> 3-Phosphohydroxypyruvate + H+ + Nicotinamide adenine dinucleotide - reduced  (cytosol)
   Genes: bin_2_unicycler__6_56

3. Phosphoserine transaminase, EC 2.6.1.52
   3-Phosphohydroxypyruvate + L-Glutamate -> 2-Oxoglutarate + O-Phospho-L-serine  (cytosol)
   Genes: bin_2_unicycler__11_46 or bin_2_unicycler__6_57

4. Phosphoserine phosphatase (L-serine), EC 3.1.3.3
   H2O + O-Phospho-L-serine -> Phosphate + L-Serine  (cytosol)
   Genes: bin_2_unicycler__17_18

5. Glycine hydroxymethyltransferase, reversible, EC 2.1.2.1
   L-Serine + 5,6,7,8-Tetrahydrofolate <-> Glycine + H2O + 5,10-Methylenetetrahydrofolate  (cytosol)
   Genes: bin_2_unicycler__3_191

6. Glycine C-acetyltransferase, EC 2.3.1.37
   Acetyl-CoA + Glycine <-> L-2-Amino-3-oxobutanoate + Coenzyme A  (cytosol)

7. L-serine deaminase, EC 4.3.1.19
   L-Serine -> Ammonium + Pyruvate  (cytosol)
   Genes: bin_2_unicycler__11_9